Pathway: Sulfur metabolism - Burkholderia sp. KJ006
KEGG pathway buk00920
Organism: Burkholderia sp. KJ006 (Prokaryotes > Bacteria > Betaproteobacteria > Burkholderia)
Projected from a reference pathway through KEGG orthologs, so not all of it need apply to this organism.
Class: Metabolism > Energy metabolism

Assimilatory sulfate reduction, sulfate => H2S (module M00176, complete in this genome)
1. Sulfate <=> Adenylyl sulfate. ATP + Sulfate <=> Diphosphate + Adenylyl sulfate (R00529, EC 2.7.7.4). Catalysed by sulfate adenylyltransferase subunit 1: MYA_2242; sulfate adenylyltransferase subunit 2: MYA_2243.
2. Adenylyl sulfate => 3'-Phosphoadenylyl sulfate. ATP + Adenylyl sulfate <=> ADP + 3'-Phosphoadenylyl sulfate (R00509, EC 2.7.1.25). Catalysed by adenylylsulfate kinase: MYA_0675.
3. 3'-Phosphoadenylyl sulfate => Sulfite. Thioredoxin + 3'-Phosphoadenylyl sulfate <=> Thioredoxin disulfide + Sulfite + Adenosine 3',5'-bisphosphate (R02021, EC 1.8.4.8). Catalysed by phosphoadenosine phosphosulfate reductase: MYA_2244.
4. Sulfite <=> Hydrogen sulfide. Hydrogen sulfide + 3 NADP+ + 3 H2O <=> Sulfite + 3 NADPH + 3 H+ (R00858, EC 1.8.1.2). Catalysed by sulfite reductase (NADPH) flavoprotein alpha-component: MYA_4174; sulfite reductase (NADPH) hemoprotein beta-component: MYA_2246.

Dimethylsulfoniopropionate (DMSP) degradation, demethylation pathway, DMSP => methanethiol (module M00990, partly present)
1. S,S-Dimethyl-beta-propiothetin => 3-(Methylthio)propanoate. Reaction R10333. No gene is listed for this step.
2. 3-(Methylthio)propanoate => 3-(Methylthio)propanoyl-CoA. ATP + 3-(Methylthio)propanoate + CoA <=> AMP + Diphosphate + 3-(Methylthio)propanoyl-CoA (R10820, EC 6.2.1.44). Catalysed by 3-(methylthio)propionyl---CoA ligase: MYA_1707, MYA_5033, MYA_4371.
3. 3-(Methylthio)propanoyl-CoA => 3-(Methylthio)acryloyl-CoA. 3-(Methylthio)propanoyl-CoA + Acceptor <=> 3-(Methylthio)acryloyl-CoA + Reduced acceptor (R11130, EC 1.3.99.41). Catalysed by 3-(methylsulfanyl)propanoyl-CoA dehydrogenase: MYA_4661, MYA_5196, MYA_2478.
4. 3-(Methylthio)acryloyl-CoA => Methanethiol + Acetaldehyde. Reaction R10936. No gene is listed for this step.

Further reactions
  L-Serine => O-Acetyl-L-serine. L-Serine + Acetyl-CoA <=> O-Acetyl-L-serine + CoA (R00586, EC 2.3.1.30). Catalysed by serine O-acetyltransferase: MYA_1867, MYA_5568, MYA_5481, MYA_3406.
  Thiosulfate => Tetrathionate. 2 Thiosulfate + Decylubiquinone <=> Tetrathionate + Decylubiquinol (R07177, EC 1.8.5.2). Catalysed by thiosulfate dehydrogenase (quinone) large subunit: MYA_5018.
  O-Succinyl-L-homoserine + Hydrogen sulfide => Succinate + L-Homocysteine. O-Succinyl-L-homoserine + Hydrogen sulfide <=> L-Homocysteine + Succinate (R01288, EC 2.5.1.-). Catalysed by O-succinylhomoserine sulfhydrylase: MYA_4689.
  Hydrogen sulfide => Polysulfide. n Hydrogen sulfide + n Quinone <=> Polysulfide + n Hydroquinone (R10152, EC 1.8.5.4). Catalysed by sulfide:quinone oxidoreductase: MYA_1552.
  Methanethiol => Hydrogen sulfide. Methanethiol + Oxygen + H2O <=> Hydrogen sulfide + Formaldehyde + Hydrogen peroxide (R01851, EC 1.8.3.4). Catalysed by methanethiol oxidase: MYA_2339.
  Thiosulfate => Sulfite. Thiosulfate + Cyanide ion <=> Sulfite + Thiocyanate (R01931, EC 2.8.1.1). Catalysed by thiosulfate/3-mercaptopyruvate sulfurtransferase: MYA_4002.
  L-Homoserine => O-Succinyl-L-homoserine. Succinyl-CoA + L-Homoserine <=> CoA + O-Succinyl-L-homoserine (R01777, EC 2.3.1.46). Catalysed by homoserine O-acetyltransferase/O-succinyltransferase: MYA_2860.
  Alkanesulfonate => Sulfite. Alkanesulfonate + Reduced FMN + Oxygen <=> Aldehyde + FMN + Sulfite + H2O (R07210, EC 1.14.14.5). Catalysed by FMN reductase: MYA_5559, MYA_3101, MYA_4288; alkanesulfonate monooxygenase: MYA_5566, MYA_4279, MYA_4397, MYA_1403.
  Dimethyl sulfone => Methanesulfonic acid. Dimethyl sulfone + 2 Reduced FMN + 2 Oxygen <=> Methanesulfonic acid + Formaldehyde + 2 FMN + 2 H2O (R10203, EC 1.14.14.35). Catalysed by dimethylsulfone monooxygenase: MYA_5560.
  Methanesulfonic acid => Sulfite. Methanesulfonic acid + Reduced FMN + Oxygen <=> FMN + Sulfite + H2O + Formaldehyde (R10206, EC 1.14.14.34, 1.14.14.5). Catalysed by FMN reductase: MYA_5559, MYA_3101, MYA_4288; alkanesulfonate monooxygenase: MYA_5566, MYA_4279, MYA_4397, MYA_1403.

Other genes on the map
  MYA_2702: Sulfate and thiosulfate binding protein CysP [K02048]
  MYA_1432: Sulfate and thiosulfate binding protein CysP [K23163]
  MYA_1433: Sulfate transport system permease protein CysT [K02046]
  MYA_1434: Sulfate transport system permease protein CysW [K02047]
  MYA_1435: Sulfate and thiosulfate import ATP-binding protein CysA [K02045; EC 7.3.2.3]
  MYA_2642: Taurine transport system permease protein TauC [K15552]
  MYA_2643: Taurine transport ATP-binding protein TauB [K10831; EC 7.6.2.7]
  MYA_5572: ABC-type nitrate/sulfonate/bicarbonate transport systems, periplasmic component [K15553]
  MYA_4631: ABC-type nitrate/sulfonate/bicarbonate transport systems, periplasmic component [K15553]
  MYA_4776: ABC-type nitrate/sulfonate/bicarbonate transport systems, periplasmic component [K15553]
  MYA_4403: ABC-type nitrate/sulfonate/bicarbonate transport systems, periplasmic component [K15553]
  MYA_4626: ABC-type nitrate/sulfonate/bicarbonate transport systems, periplasmic component [K15553]
  MYA_4226: ABC-type nitrate/sulfonate/bicarbonate transport systems, periplasmic component [K15553]
  MYA_0031: ABC-type nitrate/sulfonate/bicarbonate transport systems, periplasmic component [K15553]
  MYA_3744: ABC-type nitrate/sulfonate/bicarbonate transport systems, periplasmic component [K15553]
  MYA_4399: ABC-type nitrate/sulfonate/bicarbonate transport systems, periplasmic component [K15553]
  MYA_4246: Taurine-binding periplasmic protein TauA [K15553]
  MYA_5573: Alkanesulfonates transport system permease protein [K15554]
  MYA_1404: Alkanesulfonates transport system permease protein [K15554]
  MYA_4400: Alkanesulfonates transport system permease protein [K15554]
  MYA_4248: Taurine transport system permease protein TauC [K15554]
  MYA_0029: Alkanesulfonates transport system permease protein [K15554]
  MYA_5574: Alkanesulfonates ABC transporter ATP-binding protein / Sulfonate ABC transporter, ATP-binding subunit SsuB [K15555; EC 7.6.2.14]
  MYA_1405: Alkanesulfonates ABC transporter ATP-binding protein / Sulfonate ABC transporter, ATP-binding subunit SsuB [K15555; EC 7.6.2.14]
  MYA_4247: Taurine transport ATP-binding protein TauB [K15555; EC 7.6.2.14]
  MYA_4401: ABC-type nitrate/sulfonate/bicarbonate transport system, ATPase component [K15555; EC 7.6.2.14]
  MYA_0030: ABC-type nitrate/sulfonate/bicarbonate transport system, ATPase component [K15555; EC 7.6.2.14]

Modules complete in this genome
  Assimilatory sulfate reduction, sulfate => H2S (M00176)
